EMBL GEMs Clostridium botulinum A str ATCC 3502: Methionine Metabolism
Organism: Clostridium botulinum A str ATCC 3502
17 reactions and 16 genes.
The model file names no subsystems; reactions are grouped by the subsystem or pathway that their identifiers have in BiGG, VMH, KEGG or MetaCyc, so a group may be only a fragment of its pathway.

- Acetyl-CoA + L-Homoserine <=> CoA + O Acetyl L homoserine in the cytosol. Homoserine O trans acetylase (EC 2.3.1.31), encoded by YP_001254376.1.
- Hydrogen sulfide + O Acetyl L homoserine => Acetate + H+ + L-Homocysteine in the cytosol. O acetylhomoserine  thiol  lyase (EC 2.5.1.49), encoded by YP_001254378.1.
- L-Homocysteine + L-Serine => L-Cystathionine + H2O in the cytosol. Cystathionine beta synthase (EC 4.2.1.22), encoded by YP_001253265.1.
- L-Cystathionine + H2O => 2-Oxobutanoate + L-Cysteine + Ammonium in the cytosol. Cystathionine g lyase (EC 4.4.1.1), encoded by YP_001253267.1.
- L-Cystathionine + H2O => L-Homocysteine + Ammonium + Pyruvate in the cytosol. Cystathionine b-lyase (EC 4.4.1.8), encoded by YP_001253917.1.
- 5-Methyltetrahydrofolate + L-Homocysteine => H+ + L-Methionine + 5,6,7,8-Tetrahydrofolate in the cytosol. Methionine synthase (EC 2.1.1.13), encoded by YP_001254124.1 or YP_001254125.1.
- ATP + H2O + L-Methionine => S-Adenosyl-L-methionine + Phosphate + Diphosphate in the cytosol. Methionine adenosyltransferase (EC 2.5.1.6), encoded by YP_001252713.1.
- S-Adenosyl-L-methionine + Cytosine <=> S-Adenosyl-L-homocysteine + H+ + 5-Methylcytosine in the cytosol. Cytosine 5 methyltransferase (EC 2.1.1.37), encoded by YP_001254819.1.
- S-Adenosyl-L-homocysteine + H2O => Adenine + S-Ribosyl-L-homocysteine in the cytosol. S-adenosylhomocysteine nucleosidase (EC 3.2.2.9), encoded by YP_001253984.1.
- S-Ribosyl-L-homocysteine => 4,5-dihydroxy-2,3-pentanedione + L-Homocysteine in the cytosol. S-ribosylhomocysteine cleavage enzyme (EC 4.4.1.21), encoded by YP_001253266.1.
- 4,5-dihydroxy-2,3-pentanedione => H2O + 4-hydroxy-5-methyl-3(2H)-furanone in the cytosol. 4,5-dihydroxy-2,3-pentanedione cyclization (spontaneous), spontaneous (no gene).
- H2O + L-Methionine => 2-Oxobutanoate + Ammonium + Methanethiol in the cytosol. Methionine g lyase (EC 4.4.1.11), encoded by YP_001252577.1.
- Hydrogen peroxide + L-Methionine => H2O + L-Methionine Sulfoxide in the cytosol. Methionine oxidation (spontaneous), spontaneous (no gene).
- L-Methionine Sulfoxide + Reduced thioredoxin => H2O + L-Methionine + Oxidized thioredoxin in the cytosol. L-methionine-S-oxide reductase (EC 1.8.4.14), encoded by YP_001253907.1 or YP_001254426.1 or YP_001254768.1 or (YP_001253785.1 and YP_001253907.1) or (YP_001253785.1 and YP_001254426.1).
- Hydrogen peroxide + L-Methionine => H2O + L-methionine-R-sulfoxide in the cytosol. Methionine oxidation 2 (spontaneous), spontaneous (no gene).
- L-methionine-R-sulfoxide + Reduced thioredoxin => H2O + L-Methionine + Oxidized thioredoxin in the cytosol. L-methionine-R-sulfoxide reductase (EC 1.8.4.14), encoded by YP_001254768.1.
- L-Homoserine + Succinyl-CoA => CoA + O-Succinyl-L-homoserine in the cytosol. Homoserine O-succinyltransferase (EC 2.3.1.46), encoded by YP_001254376.1.

Genes: YP_001253984.1, YP_001254378.1, YP_001253267.1, YP_001253917.1, YP_001253265.1, YP_001254819.1, YP_001254376.1, YP_001252713.1, YP_001252577.1, YP_001254124.1, YP_001254125.1, YP_001253907.1, YP_001254426.1, YP_001254768.1, YP_001253785.1, YP_001253266.1